Pathway: Fatty acid metabolism - Streptococcus gallolyticus UCN34
KEGG pathway sga01212
Organism: Streptococcus gallolyticus UCN34 (Prokaryotes > Bacteria > Bacilli > Streptococcus)
The steps and any description are KEGG's general ones. This genome's genes are matched to them by orthology.
Class: Pathway map

[Fatty acid biosynthesis, elongation (module M00083, complete in this genome)]
(1) Acetyl-[acyl-carrier protein] + Malonyl-[acyl-carrier protein] => Acetoacetyl-[acp]. Acetyl-[acyl-carrier protein] + Malonyl-[acyl-carrier protein] <=> Acetoacetyl-[acp] + CO2 + Acyl-carrier protein (R04355, EC 2.3.1.179). Catalysed by 3-oxoacyl-[acyl-carrier-protein] synthase II: fabF (GALLO_0340).
(2) Acetoacetyl-[acp] => (3R)-3-Hydroxybutanoyl-[acyl-carrier protein]. (3R)-3-Hydroxybutanoyl-[acyl-carrier protein] + NADP+ <=> Acetoacetyl-[acp] + NADPH + H+ (R04533, EC 1.1.1.100). Catalysed by 3-oxoacyl-[acyl-carrier protein] reductase: fabG (GALLO_0339), GALLO_1725.
(3) (3R)-3-Hydroxybutanoyl-[acyl-carrier protein] => But-2-enoyl-[acyl-carrier protein]. (3R)-3-Hydroxybutanoyl-[acyl-carrier protein] <=> But-2-enoyl-[acyl-carrier protein] + H2O (R04428, EC 4.2.1.59). Catalysed by 3-hydroxyacyl-[acyl-carrier-protein] dehydratase: fabZ (GALLO_0342).
(4) But-2-enoyl-[acyl-carrier protein] => Butyryl-[acp]. Butyryl-[acp] + NAD+ <=> But-2-enoyl-[acyl-carrier protein] + NADH + H+ (R04429, EC 1.3.1.9). Catalysed by enoyl-[acyl-carrier protein] reductase II: GALLO_0337.
(5) Butyryl-[acp] + Malonyl-[acyl-carrier protein] => 3-Oxohexanoyl-[acp]. Butyryl-[acp] + Malonyl-[acyl-carrier protein] <=> 3-Oxohexanoyl-[acp] + CO2 + Acyl-carrier protein (R04952, EC 2.3.1.179). Catalysed by 3-oxoacyl-[acyl-carrier-protein] synthase II: fabF.
(6) 3-Oxohexanoyl-[acp] => (3R)-3-Hydroxyhexanoyl-[acyl-carrier protein]. (3R)-3-Hydroxyhexanoyl-[acyl-carrier protein] + NADP+ <=> 3-Oxohexanoyl-[acp] + NADPH + H+ (R04953, EC 1.1.1.100). Catalysed by 3-oxoacyl-[acyl-carrier protein] reductase: fabG, GALLO_1725.
(7) (3R)-3-Hydroxyhexanoyl-[acyl-carrier protein] => trans-Hex-2-enoyl-[acp]. (3R)-3-Hydroxyhexanoyl-[acyl-carrier protein] <=> trans-Hex-2-enoyl-[acp] + H2O (R04954, EC 4.2.1.59). Catalysed by 3-hydroxyacyl-[acyl-carrier-protein] dehydratase: fabZ.
(8) trans-Hex-2-enoyl-[acp] => Hexanoyl-[acp]. Hexanoyl-[acp] + NAD+ <=> trans-Hex-2-enoyl-[acp] + NADH + H+ (R04955, EC 1.3.1.9). Catalysed by enoyl-[acyl-carrier protein] reductase II: GALLO_0337.
(9) Hexanoyl-[acp] + Malonyl-[acyl-carrier protein] => 3-Oxooctanoyl-[acp]. Hexanoyl-[acp] + Malonyl-[acyl-carrier protein] <=> 3-Oxooctanoyl-[acp] + CO2 + Acyl-carrier protein (R04957, EC 2.3.1.179). Catalysed by 3-oxoacyl-[acyl-carrier-protein] synthase II: fabF.
(10) 3-Oxooctanoyl-[acp] => (3R)-3-Hydroxyoctanoyl-[acyl-carrier protein]. (3R)-3-Hydroxyoctanoyl-[acyl-carrier protein] + NADP+ <=> 3-Oxooctanoyl-[acp] + NADPH + H+ (R04536, EC 1.1.1.100). Catalysed by 3-oxoacyl-[acyl-carrier protein] reductase: fabG, GALLO_1725.
(11) (3R)-3-Hydroxyoctanoyl-[acyl-carrier protein] => trans-Oct-2-enoyl-[acp]. (3R)-3-Hydroxyoctanoyl-[acyl-carrier protein] <=> trans-Oct-2-enoyl-[acp] + H2O (R04537, EC 4.2.1.59). Catalysed by 3-hydroxyacyl-[acyl-carrier-protein] dehydratase: fabZ.
(12) trans-Oct-2-enoyl-[acp] => Octanoyl-[acp]. Octanoyl-[acp] + NAD+ <=> trans-Oct-2-enoyl-[acp] + NADH + H+ (R04958, EC 1.3.1.9). Catalysed by enoyl-[acyl-carrier protein] reductase II: GALLO_0337.
(13) Octanoyl-[acp] + Malonyl-[acyl-carrier protein] => 3-Oxodecanoyl-[acp]. Octanoyl-[acp] + Malonyl-[acyl-carrier protein] <=> 3-Oxodecanoyl-[acp] + CO2 + Acyl-carrier protein (R04960, EC 2.3.1.179). Catalysed by 3-oxoacyl-[acyl-carrier-protein] synthase II: fabF.
(14) 3-Oxodecanoyl-[acp] => (3R)-3-Hydroxydecanoyl-[acyl-carrier protein]. (3R)-3-Hydroxydecanoyl-[acyl-carrier protein] + NADP+ <=> 3-Oxodecanoyl-[acp] + NADPH (R04534, EC 1.1.1.100). Catalysed by 3-oxoacyl-[acyl-carrier protein] reductase: fabG, GALLO_1725.
(15) (3R)-3-Hydroxydecanoyl-[acyl-carrier protein] => trans-Dec-2-enoyl-[acp]. (3R)-3-Hydroxydecanoyl-[acyl-carrier protein] <=> trans-Dec-2-enoyl-[acp] + H2O (R04535, EC 4.2.1.59). Catalysed by 3-hydroxyacyl-[acyl-carrier-protein] dehydratase: fabZ.
(16) trans-Dec-2-enoyl-[acp] => Decanoyl-[acp]. Decanoyl-[acp] + NAD+ <=> trans-Dec-2-enoyl-[acp] + NADH + H+ (R04961, EC 1.3.1.9). Catalysed by enoyl-[acyl-carrier protein] reductase II: GALLO_0337.
(17) Decanoyl-[acp] + Malonyl-[acyl-carrier protein] => 3-Oxododecanoyl-[acp]. Decanoyl-[acp] + Malonyl-[acyl-carrier protein] <=> 3-Oxododecanoyl-[acp] + CO2 + Acyl-carrier protein (R04963, EC 2.3.1.179). Catalysed by 3-oxoacyl-[acyl-carrier-protein] synthase II: fabF.
(18) 3-Oxododecanoyl-[acp] => (3R)-3-Hydroxydodecanoyl-[acyl-carrier protein]. (3R)-3-Hydroxydodecanoyl-[acyl-carrier protein] + NADP+ <=> 3-Oxododecanoyl-[acp] + NADPH + H+ (R04964, EC 1.1.1.100). Catalysed by 3-oxoacyl-[acyl-carrier protein] reductase: fabG, GALLO_1725.
(19) (3R)-3-Hydroxydodecanoyl-[acyl-carrier protein] => trans-Dodec-2-enoyl-[acp]. (3R)-3-Hydroxydodecanoyl-[acyl-carrier protein] <=> trans-Dodec-2-enoyl-[acp] + H2O (R04965, EC 4.2.1.59). Catalysed by 3-hydroxyacyl-[acyl-carrier-protein] dehydratase: fabZ.
(20) trans-Dodec-2-enoyl-[acp] => Dodecanoyl-[acyl-carrier protein]. Dodecanoyl-[acyl-carrier protein] + NAD+ <=> trans-Dodec-2-enoyl-[acp] + NADH + H+ (R04724, EC 1.3.1.9). Catalysed by enoyl-[acyl-carrier protein] reductase II: GALLO_0337.
(21) Dodecanoyl-[acyl-carrier protein] + Malonyl-[acyl-carrier protein] => 3-Oxotetradecanoyl-[acp]. Dodecanoyl-[acyl-carrier protein] + Malonyl-[acyl-carrier protein] <=> 3-Oxotetradecanoyl-[acp] + CO2 + Acyl-carrier protein (R04726, EC 2.3.1.179). Catalysed by 3-oxoacyl-[acyl-carrier-protein] synthase II: fabF.
(22) 3-Oxotetradecanoyl-[acp] => (3R)-3-Hydroxytetradecanoyl-[acyl-carrier protein]. (3R)-3-Hydroxytetradecanoyl-[acyl-carrier protein] + NADP+ <=> 3-Oxotetradecanoyl-[acp] + NADPH + H+ (R04566, EC 1.1.1.100). Catalysed by 3-oxoacyl-[acyl-carrier protein] reductase: fabG, GALLO_1725.
(23) (3R)-3-Hydroxytetradecanoyl-[acyl-carrier protein] => trans-Tetradec-2-enoyl-[acp]. (3R)-3-Hydroxytetradecanoyl-[acyl-carrier protein] <=> trans-Tetradec-2-enoyl-[acp] + H2O (R04568, EC 4.2.1.59). Catalysed by 3-hydroxyacyl-[acyl-carrier-protein] dehydratase: fabZ.
(24) trans-Tetradec-2-enoyl-[acp] => Tetradecanoyl-[acp]. Tetradecanoyl-[acp] + NAD+ <=> trans-Tetradec-2-enoyl-[acp] + NADH + H+ (R04966, EC 1.3.1.9). Catalysed by enoyl-[acyl-carrier protein] reductase II: GALLO_0337.
(25) Tetradecanoyl-[acp] + Malonyl-[acyl-carrier protein] => 3-Oxohexadecanoyl-[acp]. Tetradecanoyl-[acp] + Malonyl-[acyl-carrier protein] <=> 3-Oxohexadecanoyl-[acp] + CO2 + Acyl-carrier protein (R04968, EC 2.3.1.179). Catalysed by 3-oxoacyl-[acyl-carrier-protein] synthase II: fabF.
(26) 3-Oxohexadecanoyl-[acp] => (3R)-3-Hydroxypalmitoyl-[acyl-carrier protein]. (3R)-3-Hydroxypalmitoyl-[acyl-carrier protein] + NADP+ <=> 3-Oxohexadecanoyl-[acp] + NADPH + H+ (R04543, EC 1.1.1.100). Catalysed by 3-oxoacyl-[acyl-carrier protein] reductase: fabG, GALLO_1725.
(27) (3R)-3-Hydroxypalmitoyl-[acyl-carrier protein] => trans-Hexadec-2-enoyl-[acp]. (3R)-3-Hydroxypalmitoyl-[acyl-carrier protein] <=> trans-Hexadec-2-enoyl-[acp] + H2O (R04544, EC 4.2.1.59). Catalysed by 3-hydroxyacyl-[acyl-carrier-protein] dehydratase: fabZ.
(28) trans-Hexadec-2-enoyl-[acp] => Hexadecanoyl-[acp]. Hexadecanoyl-[acp] + NAD+ <=> trans-Hexadec-2-enoyl-[acp] + NADH + H+ (R04969, EC 1.3.1.9). Catalysed by enoyl-[acyl-carrier protein] reductase II: GALLO_0337.

[Fatty acid biosynthesis, initiation (module M00082, complete in this genome)]
(1) Acetyl-CoA => Malonyl-CoA. ATP + Acetyl-CoA + HCO3- <=> ADP + Orthophosphate + Malonyl-CoA (R00742, EC 6.4.1.2). Catalysed by acetyl-CoA carboxylase, biotin carboxylase subunit: accC (GALLO_0343); acetyl-CoA carboxylase carboxyl transferase subunit alpha: accA (GALLO_0345); acetyl-CoA carboxylase carboxyl transferase subunit beta: accD (GALLO_0344); acetyl-CoA carboxylase biotin carboxyl carrier protein: accB (GALLO_0341).
(2) Malonyl-CoA => Malonyl-[acyl-carrier protein]. Malonyl-CoA + Acyl-carrier protein <=> CoA + Malonyl-[acyl-carrier protein] (R01626, EC 2.3.1.39). Catalysed by [acyl-carrier-protein] S-malonyltransferase: fabD (GALLO_0338).
(3) From the substrate of step 1: Acetyl-CoA => Acetyl-[acyl-carrier protein]. Reaction R01624. No gene is listed for this step.
(4) Acetyl-[acyl-carrier protein] + Malonyl-[acyl-carrier protein] => Acetoacetyl-[acp]. Reaction R04355 (fabF), as in step 1 of module M00083.
Alternative to steps 3-4: Acetyl-CoA + Malonyl-[acyl-carrier protein] => Acetoacetyl-[acp]. Acetyl-CoA + Malonyl-[acyl-carrier protein] <=> Acetoacetyl-[acp] + CoA + CO2 (R10707, EC 2.3.1.180). Catalysed by 3-oxoacyl-[acyl-carrier-protein] synthase III: GALLO_0335.

[Further reactions]
Hexadecanoyl-[acp] => 3-Oxostearoyl-[acp]. Hexadecanoyl-[acp] + Malonyl-[acyl-carrier protein] <=> 3-Oxostearoyl-[acp] + Acyl-carrier protein + CO2 (R07762, EC 2.3.1.179). Catalysed by 3-oxoacyl-[acyl-carrier-protein] synthase II: fabF.
3-Oxostearoyl-[acp] => (3R)-3-Hydroxyoctadecanoyl-[acyl-carrier protein]. 3-Oxostearoyl-[acp] + NADPH + H+ <=> (3R)-3-Hydroxyoctadecanoyl-[acyl-carrier protein] + NADP+ (R07763, EC 1.1.1.100). Catalysed by 3-oxoacyl-[acyl-carrier protein] reductase: fabG, GALLO_1725.
(3R)-3-Hydroxyoctadecanoyl-[acyl-carrier protein] => (2E)-Octadecenoyl-[acp]. (3R)-3-Hydroxyoctadecanoyl-[acyl-carrier protein] <=> (2E)-Octadecenoyl-[acp] + H2O (R07764, EC 2.3.1.-, 4.2.1.-). Catalysed by 3-hydroxyacyl-[acyl-carrier-protein] dehydratase: fabZ.
(2E)-Octadecenoyl-[acp] => Octadecanoyl-[acyl-carrier protein]. (2E)-Octadecenoyl-[acp] + NADH + H+ <=> Octadecanoyl-[acyl-carrier protein] + NAD+ (R07765, EC 1.3.1.9). Catalysed by enoyl-[acyl-carrier protein] reductase II: GALLO_0337.

[Modules complete in this genome]
Fatty acid biosynthesis, initiation (M00082)
Fatty acid biosynthesis, elongation (M00083)
